One subsystem of Path2Models BMID000000141963, a genome-scale metabolic model of Aciduliprofundum boonei (strain DSM 19572 / T469): 20 reactions and 29 genes.
The model assigns no subsystems; reactions are grouped by the KEGG pathway of their KEGG reaction, so a group may be only a fragment of its pathway. Arrows are two-way because the pipeline did not curate directions.

- H2O + sarcosine + dioxygen <=> hydrogen peroxide + glycine + formaldehyde in the intracellular. sarcosine:oxygen oxidoreductase (demethylating) (EC 1.5.3.1), encoded by ABOO_RS00455 or ABOO_RS00470.
- H2O + Electron-transferring flavoprotein + sarcosine <=> a reduced electron-transfer flavoprotein + glycine + formaldehyde in the intracellular. sarcosine:electron-transfer flavoprotein oxidoreductase (demethylating) (EC 1.5.8.3), encoded by ABOO_RS00455 or ABOO_RS00470.
- (6R)-5,10-methylenetetrahydrofolate + H2O + glycine <=> L-serine + (6S)-5,6,7,8-tetrahydrofolate in the intracellular. 5,10-Methylenetetrahydrofolate:glycine hydroxymethyltransferase (EC 2.1.2.1), encoded by glyA or ABOO_RS03185 or gcvT or MetaCyc_GJNL_64_MONOMER or MetaCyc_GJNL_654_MONOMER.
- NH4(+) + pyruvate <=> L-serine in the intracellular. L-serine ammonia-lyase (EC 4.2.1.13, 4.3.1.15, 4.3.1.17, 4.3.1.19), encoded by sdaAA or sdaAB or MetaCyc_GJNL_207_MONOMER.
- L-serine + glyoxylate <=> glycine + 3-hydroxypyruvate in the intracellular. L-Serine:glyoxylate aminotransferase (EC 2.6.1.45), encoded by glyA or ABOO_RS03185.
- H(+) + CoA + L-2-amino-3-oxobutanoate <=> acetyl-CoA(4-) + glycine in the intracellular. Acetyl-CoA:glycine C-acetyltransferase (EC 2.3.1.29, 2.3.1.37), encoded by ABOO_RS03655 or MetaCyc_GJNL_750_MONOMER.
- CO(2) + S(8)-aminomethyldihydrolipoylprotein <=> glycine + lipoylprotein in the intracellular. glycine:lipoylprotein oxidoreductase (decarboxylating and acceptor-aminomethylating) (EC 1.4.4.2), encoded by gcvPA or gcvPB.
- H(+) + NADH(2-) + lipoylprotein <=> dihydrolipoylprotein + NAD(+) in the intracellular. dihydrolipoylprotein:NAD+ oxidoreductase (EC 1.8.1.4), encoded by ABOO_RS02500.
- NH4(+) + dihydrolipoylprotein + (6R)-5,10-methylenetetrahydrofolate <=> (6S)-5,6,7,8-tetrahydrofolate + S(8)-aminomethyldihydrolipoylprotein in the intracellular. S-aminomethyldihydrolipoylprotein:(6S)-tetrahydrofolate aminomethyltransferase (ammonia-forming) (EC 2.1.2.10), encoded by gcvT or glyA or ABOO_RS03185.
- H(+) + NADH(2-) + 3-phospho-hydroxypyruvate <=> 3-phospho-D-glycerate + NAD(+) in the intracellular. 3-Phospho-D-glycerate:NAD+ 2-oxidoreductase (EC 1.1.1.95), encoded by ABOO_RS07170 or MetaCyc_GJNL_1466_MONOMER.
- 3-phospho-D-glycerate <=> 2-phospho-D-glycerate in the intracellular. 2-Phospho-D-glycerate 2,3-phosphomutase (EC 5.4.2.1, 5.4.2.4), encoded by ABOO_RS05565 or MetaCyc_GJNL_1138_MONOMER.
- H(+) + 3-phospho-D-glycerate + ADP <=> D-glycerate + ATP in the intracellular. ATP:(R)-glycerate 3-phosphotransferase (EC 2.7.1.31), encoded by MetaCyc_GJNL_622_MONOMER.
- H(+) + NADH(2-) + 3-hydroxypyruvate <=> D-glycerate + NAD(+) in the intracellular. D-Glycerate:NAD+ 2-oxidoreductase (EC 1.1.1.26, 1.1.1.29, 1.1.1.79, 1.1.1.81), encoded by ABOO_RS03025 or ABOO_RS00280.
- H(+) + 3-hydroxypyruvate + NADPH <=> D-glycerate + NADP(+) in the intracellular. D-Glycerate:NADP+ 2-oxidoreductase (EC 1.1.1.79, 1.1.1.81, 1.1.1.92), encoded by ABOO_RS03025 or ABOO_RS00280.
- 2 H(+) + NADH(2-) + L-2-amino-3-oxobutanoate <=> L-threonine zwitterion + NAD(+) in the intracellular. L-threonine:NAD+ oxidoreductase (EC 1.1.1.103), encoded by MetaCyc_GJNL_751_MONOMER.
- O-phosphonato-L-homoserine(2-) + H2O <=> L-threonine zwitterion + phosphate in the intracellular. O-phospho-L-homoserine phosphate-lyase (adding water;L-threonine-forming) (EC 4.2.3.1, 4.2.99.2), encoded by ABOO_RS03180 or MetaCyc_GJNL_653_MONOMER.
- H2O + O-phospho-L-serine <=> L-serine + phosphate in the intracellular. O-phospho-L-serine phosphohydrolase (EC 3.1.3.2, 3.1.3.26, 3.1.3.3, 3.1.3.8), encoded by MetaCyc_GJNL_1399_MONOMER.
- ATP + L-aspartate(1-) <=> 4-phosphonato-L-aspartic acid(2-) + ADP in the intracellular. ATP:L-aspartate 4-phosphotransferase (EC 2.7.2.4), encoded by MetaCyc_GJNL_437_MONOMER or MetaCyc_GJNL_744_MONOMER.
- H(+) + O-phosphonato-L-homoserine(2-) + ADP <=> ATP + L-homoserine zwitterion in the intracellular. ATP:L-homoserine O-phosphotransferase (EC 2.7.1.39), no gene assigned.
- 2-oxoglutarate + O-phospho-L-serine <=> 3-phospho-hydroxypyruvate + L-glutamate in the intracellular. 3-Phosphoserine:2-oxoglutarate aminotransferase (EC 2.6.1.52), encoded by MetaCyc_GJNL_1465_MONOMER.

Genes: ABOO_RS05565, MetaCyc_GJNL_1138_MONOMER, ABOO_RS07170, MetaCyc_GJNL_1466_MONOMER, ABOO_RS00455, ABOO_RS00470, glyA, ABOO_RS03185, gcvT, MetaCyc_GJNL_64_MONOMER, MetaCyc_GJNL_654_MONOMER, ABOO_RS03180, MetaCyc_GJNL_653_MONOMER, ABOO_RS03655, MetaCyc_GJNL_750_MONOMER, sdaAA, sdaAB, MetaCyc_GJNL_207_MONOMER, gcvPA, gcvPB, ABOO_RS03025, ABOO_RS00280, ABOO_RS02500, MetaCyc_GJNL_437_MONOMER, MetaCyc_GJNL_744_MONOMER, MetaCyc_GJNL_1465_MONOMER, MetaCyc_GJNL_751_MONOMER, MetaCyc_GJNL_622_MONOMER, MetaCyc_GJNL_1399_MONOMER

Subsystem: Glycine, serine and threonine metabolism